Pyrimidine metabolism in an organism or community that the file does not name
Subsystem of SRR9220414.asm1 (Gibbons-Lab/2021_microbiome_course_data), a genome-scale metabolic model of an organism or community that the file does not name. It holds 4 reactions and 3 genes.
The model file names no subsystems; reactions are grouped by the subsystem or pathway that their identifiers have in BiGG, VMH, KEGG or MetaCyc, so a group may be only a fragment of its pathway.

1. DCTP deaminase (DCTPD2), EC 3.5.4.13
   CTP + H2O + H+ => Ammonium + UTP  (cytosol)
   Genes: k141_13_2
   Rhea 30335, 30336; KEGG R00568; MetaNetX MNXR97202

2. RNTR4_2
   Reduced FMN + UTP => DUTP + FMN C17H19N4O9P + H2O  (cytosol)
   Genes: k141_23_10

3. Pyruvate kinase(5) (PYK5), EC 2.7.1.40
   H+ + IDP + Phosphoenolpyruvate => ITP + Pyruvate  (cytosol)
   Genes: k141_34_11
   KEGG R00724; MetaNetX MNXR103374

4. RNTR3_2
   CTP + Reduced FMN => DCTP + FMN C17H19N4O9P + H2O  (cytosol)
   Genes: k141_23_10

Genes: k141_13_2, k141_34_11, k141_23_10